# Degradation of aromatic compounds - Bacillus haimaensis
KEGG pathway bham01220
Organism: Bacillus haimaensis (Prokaryotes > Bacteria > Bacilli > Bacillus)
Derived from the reference map by orthology, which does not show that the pathway is active here.
Only part of this genome's gene assignments is listed here.
Class: Pathway map

Microorganisms are known to be capable of degrading diverse chemical substances including man-made chemicals in the environment that are mostly aromatic compounds. This diagram illustrates combination patterns of reaction modules for biodegradation of aromatic compounds, consisting of three main types of ring dihydroxylation modules, followed by meta- or ortho-cleavage modules, together with an optional preprocessing module for converting methyl group to carboxyl group on the aromatic ring.

## Reactions
  gamma-Oxalocrotonate => 2-Hydroxy-2,4-pentadienoate. gamma-Oxalocrotonate <=> 2-Hydroxy-2,4-pentadienoate + CO2 (R02602, EC 4.1.1.77). Catalysed by 2-oxo-3-hexenedioate decarboxylase: ABN702_16125.
  2-Oxo-5-methyl-cis-muconate => 2-Hydroxy-cis-hex-2,4-dienoate. 2-Oxo-5-methyl-cis-muconate <=> 2-Hydroxy-cis-hex-2,4-dienoate + CO2 (R05374, EC 4.1.1.77). Catalysed by 2-oxo-3-hexenedioate decarboxylase: ABN702_16125.
  4-Hydroxyphenylacetate => 3,4-Dihydroxyphenylacetate. 4-Hydroxyphenylacetate + Oxygen + NADH + H+ <=> 3,4-Dihydroxyphenylacetate + NAD+ + H2O (R02698, EC 1.14.14.9). Catalysed by 4-hydroxyphenylacetate 3-monooxygenase: hpaB (ABN702_16955).
  1-Hydroxymethylnaphthalene => 1-Naphthaldehyde. 1-Hydroxymethylnaphthalene + NAD+ <=> 1-Naphthaldehyde + NADH + H+ (R06917, EC 1.1.1.1). Catalysed by S-(hydroxymethyl)glutathione dehydrogenase / alcohol dehydrogenase: ABN702_17785.
  (2-Naphthyl)methanol => 2-Naphthaldehyde. (2-Naphthyl)methanol + NAD+ <=> 2-Naphthaldehyde + NADH + H+ (R06927, EC 1.1.1.1). Catalysed by S-(hydroxymethyl)glutathione dehydrogenase / alcohol dehydrogenase: ABN702_17785.
